blankName (saracardoso/Metabolic_Models): Glycosphingolipid biosynthesis-ganglio series
Organism: Homo sapiens
32 reactions and 24 genes.

1. MAR00815, EC 2.4.1.92
   LacCer pool + UDP-N-acetyl-D-galactosamine -> GA2 + H+ + UDP  (cytosol)
   Genes: B4GALNT1 Closed in the default model.

2. MAR00816, EC 2.4.1.62
   GA2 + UDP-galactose -> GA1 + H+ + UDP  (cytosol)
   Genes: B3GALT4

3. MAR00817, EC 2.4.99.4
   CMP-N-acetylneuraminate + GA1 -> CMP + GM1b + H+  (cytosol)
   Genes: ST3GAL1 or ST3GAL4 or ST3GAL2 Closed in the default model.

4. MAR00822, EC 2.4.99.-
   CMP-N-acetylneuraminate + GM1b -> CMP + GD1c + H+  (cytosol)
   Genes: ST8SIA5 Closed in the default model.

5. MAR00823, EC 2.4.99.-, 2.4.99.7
   CMP-N-acetylneuraminate + GM1b -> CMP + GD1a + H+  (cytosol)
   Genes: ST6GALNAC5 or ST6GALNAC4 or ST6GALNAC6 or ST6GALNAC3 Closed in the default model.

6. MAR00838, EC 3.2.1.18
   GD1a + H2O -> GM1 + N-acetylneuraminate  (cytosol)
   Genes: NEU2 or NEU3 or NEU4 or NEU1 Closed in the default model.

7. MAR00830, EC 3.2.1.23
   GM1 + H2O -> galactose + GM2  (cytosol)
   Genes: LCT and GLB1L and GLB1 and TMPPE Closed in the default model.

8. MAR00828, EC 3.2.1.52
   GM2 + H2O -> GM3 + N-acetylgalactosamine  (cytosol)
   Genes: HEXB or HEXD or HEXA

9. MAR00825, EC 3.2.1.18
   GM3 + H2O -> LacCer pool + N-acetylneuraminate  (cytosol)
   Genes: NEU2 or NEU3 or NEU4 or NEU1 Closed in the default model.

10. MAR00824, EC 2.4.99.9
   CMP-N-acetylneuraminate + LacCer pool -> CMP + GM3 + H+  (cytosol)
   Genes: ST3GAL5

11. MAR00827, EC 2.4.1.92
   GM3 + UDP-N-acetyl-D-galactosamine -> GM2 + H+ + UDP  (cytosol)
   Genes: B4GALNT1

12. MAR00829, EC 2.4.1.62
   GM2 + UDP-galactose -> GM1 + H+ + UDP  (cytosol)
   Genes: B3GALT4

13. MAR00837, EC 2.4.99.4
   CMP-N-acetylneuraminate + GM1 -> CMP + GD1a + H+  (cytosol)
   Genes: ST3GAL1 or ST3GAL4 or ST3GAL2 Closed in the default model.

14. MAR00839, EC 2.4.99.-
   CMP-N-acetylneuraminate + GD1a -> CMP + GT1a + H+  (cytosol)
   Genes: ST8SIA5 Closed in the default model.

15. MAR00854, EC 2.4.99.8
   CMP-N-acetylneuraminate + GT1a -> CMP + GQ1b + H+  (cytosol)
   Genes: ST8SIA1

16. MAR00847, EC 3.2.1.18
   GQ1b + H2O -> GT1b + N-acetylneuraminate  (cytosol)
   Genes: NEU2 or NEU3 or NEU4 or NEU1 Closed in the default model.

17. MAR00845, EC 3.2.1.18
   GT1b + H2O -> GD1b + N-acetylneuraminate  (cytosol)
   Genes: NEU2 or NEU3 or NEU4 or NEU1

18. MAR00844, EC 2.4.99.4
   CMP-N-acetylneuraminate + GD1b -> CMP + GT1b + H+  (cytosol)
   Genes: ST3GAL1 or ST3GAL4 or ST3GAL2 Closed in the default model.

19. MAR00846, EC 2.4.99.-
   CMP-N-acetylneuraminate + GT1b -> CMP + GQ1b + H+  (cytosol)
   Genes: ST8SIA5 Closed in the default model.

20. MAR00848, EC 2.4.99.-
   CMP-N-acetylneuraminate + GT1b -> CMP + GQ1balpha + H+  (cytosol)
   Genes: ST6GALNAC6 Closed in the default model.

21. MAR00853, EC 2.4.99.8
   CMP-N-acetylneuraminate + GD1a -> CMP + GT1b + H+  (cytosol)
   Genes: ST8SIA1

22. MAR00852, EC 2.4.99.8
   CMP-N-acetylneuraminate + GM1 -> CMP + GD1b + H+  (cytosol)
   Genes: ST8SIA1

23. MAR00850, EC 3.2.1.18
   GM2 + H2O -> GA2 + N-acetylneuraminate  (cytosol)
   Genes: NEU2 or NEU3 or NEU4 or NEU1 Closed in the default model.

24. MAR00821, EC 3.2.1.52
   GA2 + H2O -> LacCer pool + N-acetylgalactosamine  (cytosol)
   Genes: HEXB or HEXD or HEXA

25. MAR00849, EC 2.4.99.9
   CMP-N-acetylneuraminate + GA2 -> CMP + GM2 + H+  (cytosol)
   Genes: ST6GALNAC2 or ST3GAL5

26. MAR00851, EC 2.4.99.8
   CMP-N-acetylneuraminate + GM2 -> CMP + GD2 + H+  (cytosol)
   Genes: ST8SIA1

27. MAR00843, EC 2.4.1.62
   GD2 + UDP-galactose -> GD1b + H+ + UDP  (cytosol)
   Genes: B3GALT4

28. MAR00841, EC 2.4.99.8
   CMP-N-acetylneuraminate + GM3 -> CMP + GD3 + H+  (cytosol)
   Genes: ST8SIA1

29. MAR00842, EC 2.4.1.92
   GD3 + UDP-N-acetyl-D-galactosamine -> GD2 + H+ + UDP  (cytosol)
   Genes: B4GALNT1 Closed in the default model.

30. MAR00855, EC 2.4.99.8, 2.4.99.-
   CMP-N-acetylneuraminate + GD3 -> CMP + GT3 + H+  (cytosol)
   Genes: ST8SIA5 or ST8SIA1

31. MAR00819, EC 3.2.1.23
   GA1 + H2O -> GA2 + galactose  (cytosol)
   Genes: LCT and GLB1L and GLB1 and TMPPE

32. MAR00820, EC 2.4.99.9
   CMP-N-acetylneuraminate + GA1 -> CMP + GM1 + H+  (cytosol)
   Genes: ST3GAL5 Closed in the default model.

Genes: B4GALNT1, B3GALT4, ST3GAL1, ST3GAL4, ST3GAL2, LCT, GLB1L, GLB1, TMPPE, ST3GAL5, HEXB, HEXD, HEXA, ST8SIA5, ST6GALNAC5, ST6GALNAC4, ST6GALNAC6, ST6GALNAC3, NEU2, NEU3, NEU4, NEU1, ST8SIA1, ST6GALNAC2